# Streptomycin biosynthesis - Paenibacillus sp. JNUCC32
KEGG pathway pajn00521
Organism: Paenibacillus sp. JNUCC32 (Prokaryotes > Bacteria > Bacilli > Paenibacillus)
Projected from a reference pathway through KEGG orthologs, so not all of it need apply to this organism.
Only part of this genome's gene assignments is listed here.
Class: Metabolism > Biosynthesis of other secondary metabolites

[dTDP-L-Rha biosynthesis, Glc-1P => dTDP-L-Rha (module M00793, complete in this genome)]
1. D-Glucose 1-phosphate => dTDP-glucose. Reaction R02328.
2. dTDP-glucose => dTDP-4-oxo-6-deoxy-D-glucose. dTDP-glucose <=> dTDP-4-oxo-6-deoxy-D-glucose + H2O (R06513, EC 4.2.1.46). Catalysed by dTDP-glucose 4,6-dehydratase: rfbB (JNUCC32_18095), rfbB (JNUCC32_27755).
3. dTDP-4-oxo-6-deoxy-D-glucose => dTDP-4-dehydro-beta-L-rhamnose. Reaction R06514.
4. dTDP-4-dehydro-beta-L-rhamnose => dTDP-L-rhamnose. dTDP-L-rhamnose + NADP+ <=> dTDP-4-dehydro-beta-L-rhamnose + NADPH + H+ (R02777, EC 1.1.1.133). Catalysed by dTDP-4-dehydrorhamnose reductase: rfbD (JNUCC32_27760).

[Further reactions]
  D-Glucose => D-Glucose 6-phosphate. ATP + D-Glucose <=> ADP + D-Glucose 6-phosphate (R00299, EC 2.7.1.2). Catalysed by glucokinase: JNUCC32_18465.

[Modules complete in this genome]
  dTDP-L-Rha biosynthesis, Glc-1P => dTDP-L-Rha (M00793)
